Peptide metabolism in Haemophilus influenzae PittEE
Subsystem of AGORA2 Haemophilus influenzae PittEE, a genome-scale metabolic model of Haemophilus influenzae PittEE, version 2.01. It holds 18 reactions and 6 genes.
Reactions are grouped by the subsystem they have in other AGORA2 strains.

1. Hydrolysis of L-alanyl-L-aspartate (ALAASP1c), EC 3.4.11.23
   L-alanyl-L-aspartate + H2O ⇌ L-alanine + L-aspartate  (cytoplasm)
   Genes: Haemophilus_influenzae_PittEE__.RAST.CDS.691 or Haemophilus_influenzae_PittEE__.RAST.CDS.704 or Haemophilus_influenzae_PittEE__.RAST.CDS.1158 or Haemophilus_influenzae_PittEE__.RAST.CDS.1776 or Haemophilus_influenzae_PittEE__.RAST.CDS.1762 or Haemophilus_influenzae_PittEE__.RAST.CDS.1544

2. Hydrolysis of L-alanyl-L-glutamine (ALAGLN1c), EC 3.4.11.23
   L-alanyl-L-glutamine + H2O ⇌ L-alanine + L-glutamine  (cytoplasm)
   Genes: Haemophilus_influenzae_PittEE__.RAST.CDS.691 or Haemophilus_influenzae_PittEE__.RAST.CDS.704 or Haemophilus_influenzae_PittEE__.RAST.CDS.1158 or Haemophilus_influenzae_PittEE__.RAST.CDS.1762 or Haemophilus_influenzae_PittEE__.RAST.CDS.1776 or Haemophilus_influenzae_PittEE__.RAST.CDS.1544

3. Hydrolysis of L-alanyl-L-glutamate (ALAGLU1c), EC 3.4.11.23
   L-alanyl-L-glutamate + H2O ⇌ L-alanine + L-glutamate  (cytoplasm)
   Genes: Haemophilus_influenzae_PittEE__.RAST.CDS.691 or Haemophilus_influenzae_PittEE__.RAST.CDS.704 or Haemophilus_influenzae_PittEE__.RAST.CDS.1158 or Haemophilus_influenzae_PittEE__.RAST.CDS.1776 or Haemophilus_influenzae_PittEE__.RAST.CDS.1762 or Haemophilus_influenzae_PittEE__.RAST.CDS.1544

4. Hydrolysis of L-alanylglycine (ALAGLY1c), EC 3.4.11.23
   L-alanylglycine + H2O ⇌ L-alanine + Glycine  (cytoplasm)
   Genes: Haemophilus_influenzae_PittEE__.RAST.CDS.691 or Haemophilus_influenzae_PittEE__.RAST.CDS.704 or Haemophilus_influenzae_PittEE__.RAST.CDS.1158 or Haemophilus_influenzae_PittEE__.RAST.CDS.1776 or Haemophilus_influenzae_PittEE__.RAST.CDS.1762 or Haemophilus_influenzae_PittEE__.RAST.CDS.1544

5. Hydrolysis of L-alanyl-L-histidine (ALAHIS1c), EC 3.4.11.23
   L-alanyl-L-histidine + H2O ⇌ L-alanine + L-histidine  (cytoplasm)
   Genes: Haemophilus_influenzae_PittEE__.RAST.CDS.691 or Haemophilus_influenzae_PittEE__.RAST.CDS.704 or Haemophilus_influenzae_PittEE__.RAST.CDS.1158 or Haemophilus_influenzae_PittEE__.RAST.CDS.1762 or Haemophilus_influenzae_PittEE__.RAST.CDS.1776 or Haemophilus_influenzae_PittEE__.RAST.CDS.1544

6. Hydrolysis of L-alanyl-L-leucine (ALALEU1c), EC 3.4.11.23
   L-alanyl-L-leucine + H2O ⇌ L-alanine + L-leucine  (cytoplasm)
   Genes: Haemophilus_influenzae_PittEE__.RAST.CDS.691 or Haemophilus_influenzae_PittEE__.RAST.CDS.704 or Haemophilus_influenzae_PittEE__.RAST.CDS.1158 or Haemophilus_influenzae_PittEE__.RAST.CDS.1762 or Haemophilus_influenzae_PittEE__.RAST.CDS.1776 or Haemophilus_influenzae_PittEE__.RAST.CDS.1544

7. Hydrolysis of L-alanyl-L-threonine (ALATHR1c), EC 3.4.11.23
   L-alanyl-L-threonine + H2O ⇌ L-alanine + L-threonine  (cytoplasm)
   Genes: Haemophilus_influenzae_PittEE__.RAST.CDS.691 or Haemophilus_influenzae_PittEE__.RAST.CDS.704 or Haemophilus_influenzae_PittEE__.RAST.CDS.1158 or Haemophilus_influenzae_PittEE__.RAST.CDS.1762 or Haemophilus_influenzae_PittEE__.RAST.CDS.1776 or Haemophilus_influenzae_PittEE__.RAST.CDS.1544

8. Hydrolysis of L-methionyl-L-alanine (METALA1c), EC 3.4.11.23
   H2O + L-methionyl-L-alanine ⇌ L-alanine + L-methionine  (cytoplasm)
   Genes: Haemophilus_influenzae_PittEE__.RAST.CDS.691 or Haemophilus_influenzae_PittEE__.RAST.CDS.704 or Haemophilus_influenzae_PittEE__.RAST.CDS.1158 or Haemophilus_influenzae_PittEE__.RAST.CDS.1776 or Haemophilus_influenzae_PittEE__.RAST.CDS.1762 or Haemophilus_influenzae_PittEE__.RAST.CDS.1544

9. Hydrolysis of Glycyl-L-methionine (GLYMET1c), EC 3.4.11.23
   Glycyl-L-methionine + H2O ⇌ Glycine + L-methionine  (cytoplasm)
   Genes: Haemophilus_influenzae_PittEE__.RAST.CDS.691 or Haemophilus_influenzae_PittEE__.RAST.CDS.704 or Haemophilus_influenzae_PittEE__.RAST.CDS.1158 or Haemophilus_influenzae_PittEE__.RAST.CDS.1776 or Haemophilus_influenzae_PittEE__.RAST.CDS.1762 or Haemophilus_influenzae_PittEE__.RAST.CDS.1544

10. Hydrolysis of Glycyl-L-asparagine (GLYASN1c), EC 3.4.11.23
   Glycyl-L-asparagine + H2O ⇌ L-asparagine + Glycine  (cytoplasm)
   Genes: Haemophilus_influenzae_PittEE__.RAST.CDS.691 or Haemophilus_influenzae_PittEE__.RAST.CDS.704 or Haemophilus_influenzae_PittEE__.RAST.CDS.1158 or Haemophilus_influenzae_PittEE__.RAST.CDS.1776 or Haemophilus_influenzae_PittEE__.RAST.CDS.1762 or Haemophilus_influenzae_PittEE__.RAST.CDS.1544

11. Hydrolysis of Glycyl-L-aspartate (GLYASP1c), EC 3.4.11.23
   Glycyl-L-aspartate + H2O ⇌ L-aspartate + Glycine  (cytoplasm)
   Genes: Haemophilus_influenzae_PittEE__.RAST.CDS.691 or Haemophilus_influenzae_PittEE__.RAST.CDS.704 or Haemophilus_influenzae_PittEE__.RAST.CDS.1158 or Haemophilus_influenzae_PittEE__.RAST.CDS.1762 or Haemophilus_influenzae_PittEE__.RAST.CDS.1776 or Haemophilus_influenzae_PittEE__.RAST.CDS.1544

12. Hydrolysis of Glycyl-L-glutamine (GLYGLN1c), EC 3.4.11.23
   Glycyl-L-glutamine + H2O ⇌ L-glutamine + Glycine  (cytoplasm)
   Genes: Haemophilus_influenzae_PittEE__.RAST.CDS.691 or Haemophilus_influenzae_PittEE__.RAST.CDS.704 or Haemophilus_influenzae_PittEE__.RAST.CDS.1158 or Haemophilus_influenzae_PittEE__.RAST.CDS.1762 or Haemophilus_influenzae_PittEE__.RAST.CDS.1776 or Haemophilus_influenzae_PittEE__.RAST.CDS.1544

13. Hydrolysis of Glycyl-L-glutamate (GLYGLU1c), EC 3.4.11.23
   Glycyl-L-glutamate + H2O ⇌ L-glutamate + Glycine  (cytoplasm)
   Genes: Haemophilus_influenzae_PittEE__.RAST.CDS.691 or Haemophilus_influenzae_PittEE__.RAST.CDS.704 or Haemophilus_influenzae_PittEE__.RAST.CDS.1158 or Haemophilus_influenzae_PittEE__.RAST.CDS.1762 or Haemophilus_influenzae_PittEE__.RAST.CDS.1776 or Haemophilus_influenzae_PittEE__.RAST.CDS.1544

14. Hydrolysis of Glycylleucine (GLYLEUHYDROc), EC 3.4.11.2
   Glycylleucine + H2O ⇌ Glycine + L-leucine  (cytoplasm)
   Genes: Haemophilus_influenzae_PittEE__.RAST.CDS.691 or Haemophilus_influenzae_PittEE__.RAST.CDS.704 or Haemophilus_influenzae_PittEE__.RAST.CDS.1158 or Haemophilus_influenzae_PittEE__.RAST.CDS.1776 or Haemophilus_influenzae_PittEE__.RAST.CDS.1762 or Haemophilus_influenzae_PittEE__.RAST.CDS.1544

15. Hydrolysis of Glycylphenylalanine (GLYPHEHYc), EC 3.4.11.2
   Glycylphenylalanine + H2O ⇌ Glycine + L-phenylalanine  (cytoplasm)
   Genes: Haemophilus_influenzae_PittEE__.RAST.CDS.691 or Haemophilus_influenzae_PittEE__.RAST.CDS.704 or Haemophilus_influenzae_PittEE__.RAST.CDS.1158 or Haemophilus_influenzae_PittEE__.RAST.CDS.1776 or Haemophilus_influenzae_PittEE__.RAST.CDS.1762 or Haemophilus_influenzae_PittEE__.RAST.CDS.1544

16. Hydrolysis of Prolylglycine (GLYPROPRO1c), EC 3.4.13.18
   Glycylproline + H2O ⇌ Glycine + L-proline  (cytoplasm)
   Genes: Haemophilus_influenzae_PittEE__.RAST.CDS.691 or Haemophilus_influenzae_PittEE__.RAST.CDS.704 or Haemophilus_influenzae_PittEE__.RAST.CDS.1158 or Haemophilus_influenzae_PittEE__.RAST.CDS.1762 or Haemophilus_influenzae_PittEE__.RAST.CDS.1776 or Haemophilus_influenzae_PittEE__.RAST.CDS.1544

17. Hydrolysis of Glycyl-L-tyrosine (GLYTYR1c), EC 3.4.11.23
   Glycyl-L-tyrosine + H2O ⇌ Glycine + L-tyrosine  (cytoplasm)
   Genes: Haemophilus_influenzae_PittEE__.RAST.CDS.691 or Haemophilus_influenzae_PittEE__.RAST.CDS.704 or Haemophilus_influenzae_PittEE__.RAST.CDS.1158 or Haemophilus_influenzae_PittEE__.RAST.CDS.1776 or Haemophilus_influenzae_PittEE__.RAST.CDS.1762 or Haemophilus_influenzae_PittEE__.RAST.CDS.1544

18. Gly-Cys aminopeptidase (AMPTASEGC)
   Gly-Cys + H2O → L-cysteine + Glycine  (cytoplasm)
   Genes: Haemophilus_influenzae_PittEE__.RAST.CDS.691 or Haemophilus_influenzae_PittEE__.RAST.CDS.704 or Haemophilus_influenzae_PittEE__.RAST.CDS.1158 or Haemophilus_influenzae_PittEE__.RAST.CDS.1762 or Haemophilus_influenzae_PittEE__.RAST.CDS.1776 or Haemophilus_influenzae_PittEE__.RAST.CDS.1544

Genes: Haemophilus_influenzae_PittEE__.RAST.CDS.691, Haemophilus_influenzae_PittEE__.RAST.CDS.704, Haemophilus_influenzae_PittEE__.RAST.CDS.1158, Haemophilus_influenzae_PittEE__.RAST.CDS.1776, Haemophilus_influenzae_PittEE__.RAST.CDS.1762, Haemophilus_influenzae_PittEE__.RAST.CDS.1544